Eremothecium_SEED_model (BioSystemsUM/merlinv4_paper): Amino sugar and nucleotide sugar metabolism
Organism: Toxoplasma gondii ME49
8 reactions and 7 genes.
The model file names no subsystems; reactions are grouped by the subsystem or pathway that their identifiers have in BiGG, VMH, KEGG or MetaCyc, so a group may be only a fragment of its pathway.

- H2O + Chitobiose -> 2 N-Acetyl-D-glucosamine in the cytosol_0. chitobiose N acetylglucosaminohydrolase (EC 3.2.1.52), encoded by TGME49_250790.
- D-Glucosamine phosphate + Acetyl-CoA -> H+ + CoA + N-Acetyl-D-glucosamine 6-phosphate in the cytosol_0. Acetyl-CoA:D-glucosamine-6-phosphate N-acetyltransferase (EC 2.3.1.4), encoded by unknown gene.
- N-Acetyl-D-glucosamine 6-phosphate <-> N-Acetyl-D-glucosamine1-phosphate in the cytosol_0. N-Acetyl-D-glucosamine 1-phosphate 1,6-phosphomutase (EC 5.4.2.3), encoded by TGME49_264650.
- UTP + N-Acetyl-D-glucosamine1-phosphate <-> PPi + UDP-N-acetylglucosamine in the cytosol_0. UTP:N-acetyl-alpha-D-glucosamine-1-phosphate uridylyltransferase (EC 2.7.7.23), encoded by TGME49_264780.
- UDP-N-acetylglucosamine <-> UDP-N-acetyl-D-galactosamine in the cytosol_0. UDP-N-acetyl-D-glucosamine 4-epimerase (EC 5.1.3.2, 5.1.3.7), encoded by TGME49_304750 or TGME49_202030 or TGME49_225880 or TGME49_267790.
- Phosphoenolpyruvate + UDP-N-acetylglucosamine -> Phosphate + UDP-N-acetylglucosamine enolpyruvate in the cytosol_0. Phosphoenolpyruvate UDP N acetyl D glucosamine 1 carboxyvinyl transferase (EC 2.5.1.7), encoded by unknown gene.
- H+ + NADPH + UDP-N-acetylglucosamine enolpyruvate -> UDP-MurNAc + NADP in the cytosol_0. UDP-N-acetylmuramate:NADP+ oxidoreductase (EC 1.1.1.158, 1.3.1.98), encoded by unknown gene.
- Acetate + D-Glucosamine phosphate -> N-Acetyl-D-glucosamine 6-phosphate + H2O in the cytosol_0. N-Acetyl-D-glucosamine-6-phosphate amidohydrolase (EC 3.5.1.25), encoded by unknown gene.

Genes: TGME49_304750, TGME49_202030, TGME49_225880, TGME49_267790, TGME49_264650, TGME49_250790, TGME49_264780